pyruvate fermentation to ethanol I in an organism or community that the file does not name
Subsystem of filtered-Reactions.tbl (DriesClose/Validation-PaRMMoSaHN), a genome-scale metabolic model of an organism or community that the file does not name. It holds 19 reactions and 6 genes.

- Pyruvate + CoA → Acetyl-CoA + Formate in the cytosol. Acetyl-CoA:formate C-acetyltransferase (EC 2.3.1.54), encoded by KDHFCO_03345.
- NAD + Ethanol ⇌ H+ + NADH + Acetaldehyde in the cytosol. Ethanol:NAD+ oxidoreductase (EC 1.1.1.1), encoded by KDHFCO_12640.
- NAD + Glycerol ⇌ H+ + NADH + D-Glyceraldehyde in the cytosol. Glycerol:NAD+ oxidoreductase (EC 1.1.1.1), encoded by KDHFCO_01455 or KDHFCO_01865 or KDHFCO_06540 or KDHFCO_10675 or KDHFCO_12640.
- NAD + Retinol ⇌ H+ + NADH + Retinal in the cytosol. Retinol:NAD+ oxidoreductase (EC 1.1.1.1), encoded by KDHFCO_12640.
- H+ + NADH + Propanal ⇌ NAD + Optal in the cytosol. Propane-1,3-diol:NAD+ 1-oxidoreductase (EC 1.1.1.1), encoded by KDHFCO_12640.
- NAD + 2-phenylethanol ⇌ H+ + NADH + alpha-Tolualdehyde in the cytosol. Phenylethylalcohol:NAD+ oxidoreductase (EC 1.1.1.1), encoded by KDHFCO_12640.
- NAD + Tyrosol ⇌ H+ + NADH + 4-Hydroxyphenylacetaldehyde in the cytosol. 4-Hydroxyphenylethanol:NAD+ oxidoreductase (EC 1.1.1.1), encoded by KDHFCO_12640.
- NAD + 5beta-Cholestane-3alpha,7alpha,26-triol ⇌ H+ + NADH + 3alpha,7alpha-Dihydroxy-5beta-cholestan-26-al in the cytosol. rxn03282 (EC 1.1.1.1), encoded by KDHFCO_12640.
- NAD + 3,4-Dihydroxyphenylethyleneglycol ⇌ H+ + NADH + 3,4-Dihydroxymandelaldehyde in the cytosol. 3,4-Dihydroxyphenylethyleneglycol:NAD+ oxidoreductase (EC 1.1.1.1), encoded by KDHFCO_12640.
- NAD + Isoamyl alcohol ⇌ H+ + NADH + 3-Methylbutanal in the cytosol. 3-Methylbutanol:NAD(P) oxidoreductase (EC 1.1.1.1), encoded by KDHFCO_12640.
- NAD + 1-Naphthalenemethanol ⇌ H+ + NADH + 1-Naphthaldehyde in the cytosol. 1-hydroxymethylnaphthalene:NAD+ oxidoreductase (EC 1.1.1.1), encoded by KDHFCO_12640.
- NAD + (2-Naphthyl)methanol ⇌ H+ + NADH + 2-Naphthaldehyde in the cytosol. (2-naphthyl)methanol:NAD+ oxidoreductase (EC 1.1.1.1), encoded by KDHFCO_12640.
- CoA + 2-Oxobutyrate → Formate + Propionyl-CoA in the cytosol. propanoyl-CoA:formate C-propanoyltransferase (EC 2.3.1.54), encoded by KDHFCO_03345.
- H+ + NADH + Chloral hydrate → H2O + NAD + Trichloroethanol in the cytosol. Trichloroethanol:NAD+ oxidoreductase (EC 1.1.1.1), encoded by KDHFCO_12640.
- H+ + NADH + Aldophosphamide ⇌ NAD + Alcophosphamide in the cytosol. alcophosphamide:NAD+ oxidoreductase (EC 1.1.1.1), encoded by KDHFCO_12640.
- NAD + 2-Phenyl-1,3-propanediol monocarbamate ⇌ H+ + NADH + 3-Carbamoyl-2-phenylpropionaldehyde in the cytosol. 2-phenyl-1,3-propanediol monocarbamate:NAD+ oxidoreductase (EC 1.1.1.1), encoded by KDHFCO_12640.
- NAD + 4-Hydroxy-5-phenyltetrahydro-1,3-oxazin-2-one ⇌ H+ + NADH + 5-Phenyl-1,3-oxazinane-2,4-dione in the cytosol. 4-hydroxy-5-phenyltetrahydro-1,3-oxazin-2-one:NAD+ oxidoreductase (EC 1.1.1.1), encoded by KDHFCO_12640.
- NAD + trans-3-Chloro-2-propene-1-ol ⇌ H+ + NADH + 3-Chloroallyl aldehyde in the cytosol. trans-3-Chloro-2-propene-1-ol:NAD+ oxidoreductase (EC 1.1.1.1), encoded by KDHFCO_12640.
- NAD + cis-3-Chloro-2-propene-1-ol ⇌ H+ + NADH + cis-3-Chloroallyl aldehyde in the cytosol. cis-3-Chloro-2-propene-1-ol:NAD+ oxidoreductase (EC 1.1.1.1), encoded by KDHFCO_12640.

Genes: KDHFCO_03345, KDHFCO_12640, KDHFCO_01455, KDHFCO_01865, KDHFCO_06540, KDHFCO_10675